Path2Models BMID000000140972: Zeatin biosynthesis
Organism: Cupriavidus necator (strain ATCC 43291 / DSM 13513 / N-1)
1 reaction and 1 gene.
The model assigns no subsystems; reactions are grouped by the KEGG pathway of their KEGG reaction, so a group may be only a fragment of its pathway. Arrows are two-way because the pipeline did not curate directions.

reaction | equation | compartment | EC | gene rule | PMID
delta2-isopentenyl-diphosphate:tRNA isopentenyltransferase | Dimethylallyl diphosphate + polynucleotide <-> diphosphate(3-) + tRNA containing 6-isopentenyladenosine | intracellular | 2.5.1.75, 2.5.1.8 | miaA | -